A KEGG organism pathway
Organism: Clostridium perfringens 13 (Prokaryotes > Bacteria > Clostridia > Clostridium)
Derived from the reference map by orthology, which does not show that the pathway is active here.

Reactions:
  di-trans,poly-cis-Undecaprenyl diphosphate => di-trans,poly-cis-Undecaprenyl phosphate. di-trans,poly-cis-Undecaprenyl diphosphate + H2O <=> di-trans,poly-cis-Undecaprenyl phosphate + Orthophosphate (R05627, EC 3.6.1.27). Catalysed by undecaprenyl-diphosphatase: CPE1186; undecaprenyl-diphosphatase: CPE0797.
  N-Acetyl-alpha-D-glucosaminyl-diphospho-ditrans,octacis-undecaprenol + UDP-N-acetyl-D-mannosamine => N-Acetyl-beta-D-mannosaminyl-(1->4)-N-acetyl-alpha-D-glucosaminyl-diphospho-ditrans,octacis-undecaprenol. UDP-N-acetyl-D-mannosamine + N-Acetyl-alpha-D-glucosaminyl-diphospho-ditrans,octacis-undecaprenol <=> N-Acetyl-beta-D-mannosaminyl-(1->4)-N-acetyl-alpha-D-glucosaminyl-diphospho-ditrans,octacis-undecaprenol + UDP (R06129, EC 2.4.1.187). Catalysed by N-acetylglucosaminyldiphosphoundecaprenol N-acetyl-beta-D-mannosaminyltransferase: CPE1870.
  CDP-glycerol + 4-O-[(2R)-1-Glycerophospho]-N-acetyl-beta-D-mannosaminyl-(1->4)-N-acetyl-alpha-D-glucosaminyl-diphospho-ditrans,octacis-undecaprenol => PolyGroP-WTA. n CDP-glycerol + 4-O-[(2R)-1-Glycerophospho]-N-acetyl-beta-D-mannosaminyl-(1->4)-N-acetyl-alpha-D-glucosaminyl-diphospho-ditrans,octacis-undecaprenol <=> n CMP + PolyGroP-WTA (R12861, EC 2.7.8.12). Catalysed by CDP-glycerol glycerophosphotransferase: CPE0482.
  UDP-D-glucose + 1,2-Diacyl-sn-glycerol => beta-Glc-DAG. UDP-D-glucose + 1,2-Diacyl-sn-glycerol <=> UDP + beta-Glc-DAG (R12898, EC 2.4.1.315). Catalysed by processive 1,2-diacylglycerol beta-glucosyltransferase: CPE0714, CPE2206.
  UDP-D-glucose + beta-Glc-DAG => Glc2-DAG. UDP-D-glucose + beta-Glc-DAG <=> UDP + Glc2-DAG (R12899, EC 2.4.1.315). Catalysed by processive 1,2-diacylglycerol beta-glucosyltransferase: CPE0714, CPE2206.
  Phosphatidylglycerol + Glc2-DAG => GroP-Glc2DAG. Phosphatidylglycerol + Glc2-DAG <=> 1,2-Diacyl-sn-glycerol + GroP-Glc2DAG (R12900, EC 2.7.8.20). Catalysed by lipoteichoic acid synthase: CPE2237.
  Phosphatidylglycerol + GroP-Glc2DAG => Polyglycerolphosphate lipoteichoic acid. n Phosphatidylglycerol + GroP-Glc2DAG <=> n 1,2-Diacyl-sn-glycerol + Polyglycerolphosphate lipoteichoic acid (R12901). Catalysed by lipoteichoic acid synthase: CPE2237.
  Phosphatidylglycerol + GroP-Gal-Glc-DAG => Polyglycerolphosphate lipoteichoic acid. n Phosphatidylglycerol + GroP-Gal-Glc-DAG <=> n 1,2-Diacyl-sn-glycerol + Polyglycerolphosphate lipoteichoic acid (R12813). Catalysed by lipoteichoic acid synthase: CPE2237.

Other genes on the map:
  CPE0284: probable transcriptional regulator [K01005; EC 2.7.8.-]
  CPE0631: probable PBP5 synthesis regulator protein [K01005; EC 2.7.8.-]
  CPE1914: probable PBP 5 synthesis repressor [K01005; EC 2.7.8.-]
  CPE2123: probable membrane-bound protein [K01005; EC 2.7.8.-]

Compounds on the reference map, across all species:
UDP-N-acetyl-alpha-D-glucosamine; Choline; D-Alanine; CDP-choline; Phosphatidylglycerol; CDP-glycerol; Choline phosphate; 1,2-Diacyl-sn-glycerol; CDP-ribitol; di-trans,poly-cis-Undecaprenyl diphosphate; UDP-2-acetamido-4-dehydro-2,6-dideoxyglucose; di-trans,poly-cis-Undecaprenyl phosphate; N-Acetyl-beta-D-mannosaminyl-(1->4)-N-acetyl-alpha-D-glucosaminyl-diphospho-ditrans,octacis-undecaprenol; UDP-D-glucose; UDP-D-galactose; UDP-N-acetyl-D-glucosamine; UDP-N-acetyl-D-galactosamine; UDP-N-acetyl-D-mannosamine; beta-GlcNAc-P-undecaprenol; N-Acetyl-alpha-D-glucosaminyl-diphospho-ditrans,octacis-undecaprenol; 4-O-[(2R)-1-Glycerophospho]-N-acetyl-beta-D-mannosaminyl-(1->4)-N-acetyl-alpha-D-glucosaminyl-diphospho-ditrans,octacis-undecaprenol; PolyGroP-WTA; alpha-Glycosylated WTA; Und-PP-GlcNAc-ManNAc-GroP-RboP; PolyRboP-WTA; beta-Glycosylated WTA; (Ala)1 (Glc)1 (GlcNAc)1 (Gro)1 (ManNAc)1 (Rib-ol)2 (*)1 (P)3 (PP-Und)1; (GlcNAc)1 (Gro)2 (ManNAc)1 (P)2 (PP-Und)1; (GlcNAc)1 (Gro)2 (ManNAc)1 (Rib-ol)1 (*)1 (P)3 (PP-Und)1; alpha-O-GlcNAcylated WTA; (Ala)1 (GlcNAc)2 (Gro)2 (ManNAc)1 (Rib-ol)1 (*)1 (P)3 (PP-Und)1; beta-O-GlcNAcylated WTA; (Ala)1 (GlcNAc)2 (Gro)2 (ManNAc)1 (Rib-ol)1 (*)1 (P)3 (PP-Und)1; (GlcNAc)2 (Gro)2 (ManNAc)1 (Rib-ol)1 (*)1 (P)3 (PP-Und)1; (Ala)1 (GlcNAc)2 (Gro)2 (ManNAc)1 (Rib-ol)1 (*)1 (P)3 (PP-Und)1; (Ala)1 (Glc)1 (GlcNAc)1 (Gro)2 (ManNAc)1 (*)1 (P)2 (PP-Und)1; beta-Glc-DAG; Glc2-DAG; GroP-Glc2DAG; Polyglycerolphosphate lipoteichoic acid; (DAG)1 (Glc)2 (GlcNAc)1 (Gro)2 (*)1 (P)2; (Ala)1 (DAG)1 (Glc)2 (GlcNAc)1 (Gro)2 (*)1 (P)2; alpha-Glc-DAG; GalGlc-DAG; GroP-Gal-Glc-DAG; Polyglycerolphosphate lipoteichoic acid; Und-P-Gal; (DAG)1 (Gal)2 (Glc)1 (Gro)2 (*)1 (P)2; (Ala)1 (DAG)1 (Gal)2 (Glc)1 (Gro)2 (*)1 (P)2; UDP-AATGal; (FucNAc4N)1 (PP-Und)1; (FucNAc4N)1 (Glc)1 (PP-Und)1; (FucNAc4N)1 (Glc)1 (Rib-ol)1 (P)1 (PP-Und)1; (FucNAc4N)1 (GalNAc)1 (Glc)1 (Rib-ol)1 (P)1 (PP-Und)1; (FucNAc4N)1 (GalNAc)2 (Glc)1 (Rib-ol)1 (P)1 (PP-Und)1; (Cho)1 (FucNAc4N)1 (GalNAc)2 (Glc)1 (Rib-ol)1 (P)2 (PP-Und)1; (Cho)2 (FucNAc4N)1 (GalNAc)2 (Glc)1 (Rib-ol)1 (P)3 (PP-Und)1; (Cho)4 (FucNAc4N)2 (GalNAc)4 (Glc)2 (Rib-ol)2 (*)1 (P)6 (PP-Und)1; (Cho)4 (DAG)1 (FucNAc4N)2 (GalNAc)4 (Glc)3 (Rib-ol)2 (*)1 (P)6

Name of this pathway: Teichoic acid biosynthesis - Clostridium perfringens 13
KEGG pathway cpe00552
Class: Metabolism > Glycan biosynthesis and metabolism

Teichoic acids (TAs) are a class of cell surface glycopolymers found in the cell wall of Gram-positive bacteria. They are anionic polymers consisting of glycerol phosphate (GroP) or ribitol phosphate (RboP) repeat units linked by phosphodiester bonds. There are two types of teichoic acids: wall teichoic acid (WTA), which is attached to peptidoglycan by a disaccharide linkage unit, and lipoteichoic acid (LTA), which is attached to the plasma membrane by the Glc-DAG anchor. The repat units of both WTA and LTA may further be modified by glycosyl residues and/or D-alanine esters, generating structural variations.

Related pathways:
  Glycerolipid metabolism; Terpenoid backbone biosynthesis
